One subsystem of output_orthofinder_from_IAI1 (PaulineGHG/aucomana), a genome-scale metabolic model of an organism or community that the file does not name: 3 reactions and 8 genes.

1. propionate kinase/acetate kinase C, anaerobic
   ATP + acetate ⇌ ADP + acetyl phosphate  (cytosol)
   Genes: (c2838) or (c4530)

2. putative fused malic enzyme oxidoreductase; putative phosphotransacetylase
   phosphate + acetyl-CoA ⇌ acetyl phosphate + CoA  (cytosol)
   Genes: (c2988) or (c2983) or (c2840)

3. Acetyl-CoA acetyltransferase
   2 acetyl-CoA ⇌ CoA + acetoacetyl-CoA  (cytosol)
   Genes: (c4792) or (c3441) or (c2887) or (c3441)

Genes: c2838, c4530, c4792, c3441, c2887, c2988, c2983, c2840

Subsystem: L-lysine fermentation to acetate and butanoate